Folate biosynthesis in Selenomonas artemidis (metagenomic species pangenome msp_0603c)
Subsystem of Gut microbiome atlas model msp_0603c, a genome-scale metabolic model of Selenomonas artemidis (metagenomic species pangenome msp_0603c). It holds 11 reactions.
The model file names no subsystems; reactions are grouped by the subsystem or pathway that their identifiers have in BiGG, VMH, KEGG or MetaCyc, so a group may be only a fragment of its pathway.

reaction | equation | compartment | EC | gene rule | PMID
rxn00302: GTP 7,8-8,9-dihydrolase | H2O + GTP → Formamidopyrimidine nucleoside triphosphate | cytosol | 3.5.4.16 | - | -
rxn03419: Formamidopyrimidine nucleoside triphosphate 7,8-8,9-dihydrolase | H2O + Formamidopyrimidine nucleoside triphosphate ⇌ Formate + H+ + 2,5-Diaminopyrimidine nucleoside triphosphate | cytosol | 3.5.4.16 | - | -
rxn03421: GTP 7,8-8,9-dihydrolase | 2,5-Diaminopyrimidine nucleoside triphosphate ⇌ 2,5-Diamino-6-(5'-triphosphoryl-3',4'-trihydroxy-2'-oxopentyl)- amino-4-oxopyrimidine | cytosol | 3.5.4.16, 6.-.-.- | - | -
rxn03174: 2-Amino-4-hydroxy-6-(erythro-1,2,3-trihydroxypropyl) | 2,5-Diamino-6-(5'-triphosphoryl-3',4'-trihydroxy-2'-oxopentyl)- amino-4-oxopyrimidine → H2O + 7,8-Dihydroneopterin 3'-triphosphate | cytosol | 3.5.4.16 | - | -
rxn02986: 2-Amino-4-hydroxy-6-(erythro-1,2,3-trihydroxypropyl) | 7,8-Dihydroneopterin 3'-triphosphate ⇌ H+ + Triphosphate + 6-Pyruvoyltetrahydropterin | cytosol | 4.2.3.12 | - | -
rxn03167: 2-Amino-4-hydroxy-6-(erythro-1,2,3-trihydroxypropyl) | 3 H2O + 7,8-Dihydroneopterin 3'-triphosphate → 3 Phosphate + 3 H+ + Dihydroneopterin | cytosol | 3.1.3.1 | - | -
rxn00689: Tetrahydrofolate:L-glutamate gamma-ligase (ADP-forming) | ATP + L-Glutamate + Tetrahydrofolate → ADP + Phosphate + H+ + THF-L-glutamate | cytosol | 6.3.2.17 | - | -
rxn02200: 2-Amino-4-hydroxy-6-hydroxymethyl-7,8-dihydropteridine:4- | ABEE + 6-hydroxymethyl dihydropterin → H2O + Dihydropteroate | cytosol | 2.5.1.15 | - | -
rxn01603: 7,8-dihydropteroate:L-glutamate ligase (ADP-forming) | ATP + L-Glutamate + Dihydropteroate → ADP + Phosphate + H+ + Dihydrofolate | cytosol | 6.3.2.12, 6.3.2.17 | - | -
rxn02503: ATP:2-amino-4-hydroxy-6-hydroxymethyl-7,8-dihydropteridine | ATP + 6-hydroxymethyl dihydropterin → AMP + 2-Amino-4-hydroxy-6-hydroxymethyl-7-8-dihydropteridinediphosphate | cytosol | 2.7.6.3 | - | -
rxn02201: 2-Amino-4-hydroxy-6-hydroxymethyl-7,8-dihydropteridine- | ABEE + 2-Amino-4-hydroxy-6-hydroxymethyl-7-8-dihydropteridinediphosphate → PPi + Dihydropteroate | cytosol | 2.5.1.15 | - | -